One subsystem of 328812.163 (emmamglass/ProbioticsAndWomensHealth), a genome-scale metabolic model of Parabacteroides goldsteinii: 20 reactions and 61 genes.
The model file names no subsystems; reactions are grouped by the subsystem or pathway that their identifiers have in BiGG, VMH, KEGG or MetaCyc, so a group may be only a fragment of its pathway.
Identifiers like csha:EG350_11505 are KEGG genes, often of other species, which seem to stand in for this genome's matching genes.

1. Galactosylglycerol Galactohydrolase, EC 3.2.1.22
   Galactosylglycerol + H2O ⇌ Glycerol + Galactose  (cytosol)
   Genes: csha:EG350_11505 or bdo:EL88_23020 or pro:HMPREF0669_00808 or bdo:EL88_22985 or dori:FH5T_07695 or bun:Bun01g_02210

2. Manninotriose Galactohydrolase, EC 3.2.1.22
   Manninotriose + H2O ⇌ Galactose + Melibiose  (cytosol)
   Genes: csha:EG350_11505 or bdo:EL88_23020 or pro:HMPREF0669_00808 or bdo:EL88_22985 or dori:FH5T_07695 or bun:Bun01g_02210

3. Melibiitol Galactohydrolase, EC 3.2.1.22
   Melibiitol + H2O ⇌ Galactose + Sorbitol  (cytosol)
   Genes: csha:EG350_11505 or bdo:EL88_23020 or pro:HMPREF0669_00808 or bdo:EL88_22985 or dori:FH5T_07695 or bun:Bun01g_02210

4. Epimelibiose Galactohydrolase, EC 3.2.1.22
   Epimelibiose + H2O ⇌ D-Mannose + Galactose  (cytosol)
   Genes: csha:EG350_11505 or bdo:EL88_23020 or pro:HMPREF0669_00808 or bdo:EL88_22985 or dori:FH5T_07695 or bun:Bun01g_02210

5. 3-O-Alpha-D-Galactosyl-1D-Myo-Inositol Galactohydrolase, EC 3.2.1.22
   Galactinol + H2O ⇌ Galactose + L-Inositol  (cytosol)
   Genes: csha:EG350_11505 or bdo:EL88_23020 or pro:HMPREF0669_00808 or bdo:EL88_22985 or dori:FH5T_07695 or bun:Bun01g_02210

6. Galactose Oxidase, EC 1.1.3.9
   H2O + O2 + Galactose → D-Galactonate + H2O2 + H+  (cytosol)
   Genes: sgs:AVL59_23935 or alo:CRK61066

7. D-Galactonate hydro-lyase, EC 4.2.1.6
   D-Galactonate → 2-Dehydro-3-deoxy-D-galactonate + H2O  (cytosol)
   Genes: psty:BFS30_01170

8. ATP:D-galactose 1-phosphotransferase, EC 2.7.1.6
   ATP + Galactose ⇌ D-Galactose 1-phosphate + ADP + H+  (cytosol)
   Genes: pdi:BDI_1666

9. Melibiose Galactohydrolase, EC 3.2.1.22
   Melibiose + H2O ⇌ alpha-D-Galactose + ALPHA-D-GLUCOSE  (cytosol)
   Genes: csha:EG350_11505 or bdo:EL88_23020 or pro:HMPREF0669_00808 or bdo:EL88_22985 or dori:FH5T_07695 or bun:Bun01g_02210

10. R06070, EC 3.2.1.-, 3.2.1.22
   Melitose + H2O ⇌ Sucrose + alpha-D-Galactose  (cytosol)
   Genes: csha:EG350_11505 or bdo:EL88_23020 or pro:HMPREF0669_00808 or bdo:EL88_22985 or dori:FH5T_07695 or bun:Bun01g_02210

11. Sucrose Alpha-Glucohydrolase, EC 3.2.1.10, 3.2.1.20, 3.2.1.26
   Sucrose + H2O ⇌ D-Fructose + ALPHA-D-GLUCOSE  (cytosol)
   Genes: vbl:L21SP4_00780 or kpj:N559_3834 or bis:DXK01_004960 or kphy:AOZ06_18485 or gwc:GWCH70_0704 or llj:LG36_0645 or arb:A9P82_00655 or pbas:SMSP2_01679 or pgo:FSB84_14530 or bfb:VU15_05805 or sbx:CA265_01580 or mas:Mahau_2677 or pdi:BDI_0535

12. Stachyose Fructohydrolase, EC 3.2.1.26
   H2O + Stachyose ⇌ D-Fructose + Manninotriose  (cytosol)
   Genes: kpj:N559_3834 or llj:LG36_0645

13. Raffinose Fructohydrolase, EC 3.2.1.26
   H2O + Melitose ⇌ D-Fructose + Melibiose  (cytosol)
   Genes: kpj:N559_3834 or llj:LG36_0645

14. Lactose galactohydrolase, EC 3.2.1.108
   beta-Lactose + H2O ⇌ beta D-Galactose + ALPHA-D-GLUCOSE  (cytosol)
   Genes: elt:FGE20_08250 or alus:STSP2_02465 or fgi:OP10G_1010 or avo:AMS64_00080 or pdi:BDI_1976 or nao:Y958_30200 or bcac:CGC64_04240 or pbk:Back11_57910 or bcel:BcellWH2_02350 or sbx:CA265_13675 or ttf:THTE_2820 or bpb:bpr_I0691 or tep:TepRe1_0750 or pbu:L21SP3_02172 or bvu:BVU_0393 or bcac:CGC64_03515 or boa:Bovatus_00172 or lrs:PX52LOC_03356 or bcac:CGC64_01000 or bfr:BF0030 or sphe:GFH32_12385 or cja:CJA_2610 or btho:Btheta7330_02377 or pdi:BDI_0230 or pdi:BDI_3103 or tsc:TSC_c19250 or amu:Amuc_1667 or pbu:L21SP3_00392 or bth:BT_3293 or bth:BT_4050 or alus:STSP2_01427 or alus:STSP2_02529

15. R03634, EC 3.2.1.22
   Stachyose + H2O ⇌ Melitose + alpha-D-Galactose  (cytosol)
   Genes: csha:EG350_11505 or bdo:EL88_23020 or pro:HMPREF0669_00808 or bdo:EL88_22985 or dori:FH5T_07695 or bun:Bun01g_02210

16. 4-epimerase, EC 5.1.3.2
   UDP-glucose ⇌ UDP-galactose  (cytosol)
   Genes: nid:NPIRD3C_0021 or agv:OJF2_23880 or tfo:BFO_2645 or pdi:BDI_0510

17. CTP:D-Tagatose 6-phosphate 1-phosphotransferase, EC 2.7.1.11
   D-Tagatose 6-phosphate + CTP ⇌ D-Tagatose 1,6-biphosphate + H+ + CDP  (cytosol)
   Genes: pdi:BDI_3741

18. ITP:D-Tagatose 6-phosphate 1-phosphotransferase, EC 2.7.1.11
   ITP + D-Tagatose 6-phosphate ⇌ IDP + H+ + D-Tagatose 1,6-biphosphate  (cytosol)
   Genes: pdi:BDI_3741

19. UTP:D-Tagatose 6-phosphate 1-phosphotransferase, EC 2.7.1.11
   UTP + D-Tagatose 6-phosphate ⇌ UDP + H+ + D-Tagatose 1,6-biphosphate  (cytosol)
   Genes: pdi:BDI_3741

20. ATP:D-tagatose-6-phosphate 1-phosphotransferase, EC 2.7.1.11, 2.7.1.144, 2.7.1.56
   ATP + D-Tagatose 6-phosphate ⇌ ADP + H+ + D-Tagatose 1,6-biphosphate  (cytosol)
   Genes: pdi:BDI_3741 or parc:CI960_20400

Genes: vbl:L21SP4_00780, kpj:N559_3834, bis:DXK01_004960, kphy:AOZ06_18485, gwc:GWCH70_0704, llj:LG36_0645, arb:A9P82_00655, pbas:SMSP2_01679, pgo:FSB84_14530, bfb:VU15_05805, sbx:CA265_01580, mas:Mahau_2677, pdi:BDI_0535, csha:EG350_11505, bdo:EL88_23020, pro:HMPREF0669_00808, bdo:EL88_22985, dori:FH5T_07695, bun:Bun01g_02210, elt:FGE20_08250, alus:STSP2_02465, fgi:OP10G_1010, avo:AMS64_00080, pdi:BDI_1976, nao:Y958_30200, bcac:CGC64_04240, pbk:Back11_57910, bcel:BcellWH2_02350, sbx:CA265_13675, ttf:THTE_2820, bpb:bpr_I0691, tep:TepRe1_0750, pbu:L21SP3_02172, bvu:BVU_0393, bcac:CGC64_03515, boa:Bovatus_00172, lrs:PX52LOC_03356, bcac:CGC64_01000, bfr:BF0030, sphe:GFH32_12385, cja:CJA_2610, btho:Btheta7330_02377, pdi:BDI_0230, pdi:BDI_3103, tsc:TSC_c19250, amu:Amuc_1667, pbu:L21SP3_00392, bth:BT_3293, bth:BT_4050, alus:STSP2_01427, alus:STSP2_02529, nid:NPIRD3C_0021, agv:OJF2_23880, tfo:BFO_2645, pdi:BDI_0510, sgs:AVL59_23935, alo:CRK61066, pdi:BDI_3741, parc:CI960_20400, pdi:BDI_1666, psty:BFS30_01170

Subsystem: Galactose metabolism